Biosynthesis of amino acids - Yersinia pestis D182038
KEGG pathway ypx01230
Organism: Yersinia pestis D182038 (Prokaryotes > Bacteria > Enterobacteria > Yersinia)
Derived from the reference map by orthology, which does not show that the pathway is active here.
Class: Pathway map

This map presents a modular architecture of the biosynthesis pathways of twenty amino acids, which may be viewed as consisting of the core part and its extensions. The core part is the KEGG module for conversion of three-carbon compounds from glyceraldehyde-3P to pyruvate, together with the pathways around serine and glycine. This KEGG module is the most conserved one in the KEGG MODULE database and is found in almost all the completely sequenced genomes. The extensions are the pathways containing the reaction modules RM001, RM033, RM032, and RM002 for biosynthesis of branched-chain amino acids (left) and basic amino acids (bottom), and the pathways for biosynthesis of histidine and aromatic amino acids (top right). It is interesting to note that the so-called essential amino acids that cannot be synthesized in human and other organisms generally appear in these extensions. Furthermore, the bottom extension of basic amino acids appears to be most divergent containing multiple pathways for lysine biosynthesis and multiple gene sets for arginine biosynthesis.

## Valine/isoleucine biosynthesis, pyruvate => valine / 2-oxobutanoate => isoleucine (module M00019, complete in this genome)
Step 1: Pyruvate => (S)-2-Acetolactate. (S)-2-Acetolactate + CO2 <=> 2 Pyruvate (R00226, EC 2.2.1.6). Catalysed by acetolactate synthase I/II/III large subunit: YPD8_0472, YPD8_1399, ilvG (YPD8_3437); acetolactate synthase I/III small subunit: ilvH (YPD8_0473), ilvN (YPD8_1400).
Step 2: (S)-2-Acetolactate <=> 3-Hydroxy-3-methyl-2-oxobutanoic acid (R05071, EC 1.1.1.86). Catalysed by ketol-acid reductoisomerase: ilvC (YPD8_3428).
Step 3: 3-Hydroxy-3-methyl-2-oxobutanoic acid => (R)-2,3-Dihydroxy-3-methylbutanoate. (R)-2,3-Dihydroxy-3-methylbutanoate + NADP+ <=> 3-Hydroxy-3-methyl-2-oxobutanoic acid + NADPH + H+ (R04440, EC 1.1.1.86). Catalysed by ketol-acid reductoisomerase: ilvC.
  Alternative to steps 2-3: (S)-2-Acetolactate => (R)-2,3-Dihydroxy-3-methylbutanoate. (R)-2,3-Dihydroxy-3-methylbutanoate + NADP+ <=> (S)-2-Acetolactate + NADPH + H+ (R04439, EC 1.1.1.86). Catalysed by ketol-acid reductoisomerase: ilvC.
Step 4: (R)-2,3-Dihydroxy-3-methylbutanoate => 3-Methyl-2-oxobutanoic acid. (R)-2,3-Dihydroxy-3-methylbutanoate <=> 3-Methyl-2-oxobutanoic acid + H2O (R04441, EC 4.2.1.9). Catalysed by dihydroxy-acid dehydratase: ilvD (YPD8_3435).
Step 5: 3-Methyl-2-oxobutanoic acid <=> L-Valine. L-Valine + 2-Oxoglutarate <=> 3-Methyl-2-oxobutanoic acid + L-Glutamate (R01214, EC 2.6.1.42). Catalysed by branched-chain amino acid aminotransferase: ilvE (YPD8_3436).
Step 6: New starting compound: 2-Oxobutanoate => (S)-2-Aceto-2-hydroxybutanoate. Pyruvate + 2-Oxobutanoate <=> (S)-2-Aceto-2-hydroxybutanoate + CO2 (R08648, EC 2.2.1.6). Catalysed by acetolactate synthase I/II/III large subunit: YPD8_0472, YPD8_1399, ilvG; acetolactate synthase I/III small subunit: ilvH, ilvN.
Step 7: (S)-2-Aceto-2-hydroxybutanoate <=> (R)-3-Hydroxy-3-methyl-2-oxopentanoate (R05069, EC 1.1.1.86). Catalysed by ketol-acid reductoisomerase: ilvC.
Step 8: (R)-3-Hydroxy-3-methyl-2-oxopentanoate => (R)-2,3-Dihydroxy-3-methylpentanoate. (R)-2,3-Dihydroxy-3-methylpentanoate + NADP+ <=> (R)-3-Hydroxy-3-methyl-2-oxopentanoate + NADPH + H+ (R05068, EC 1.1.1.86). Catalysed by ketol-acid reductoisomerase: ilvC.
Step 9: (R)-2,3-Dihydroxy-3-methylpentanoate => (S)-3-Methyl-2-oxopentanoic acid. (R)-2,3-Dihydroxy-3-methylpentanoate <=> (S)-3-Methyl-2-oxopentanoic acid + H2O (R05070, EC 4.2.1.9). Catalysed by dihydroxy-acid dehydratase: ilvD.
Step 10: (S)-3-Methyl-2-oxopentanoic acid <=> L-Isoleucine. L-Isoleucine + 2-Oxoglutarate <=> (S)-3-Methyl-2-oxopentanoic acid + L-Glutamate (R02199, EC 2.6.1.42). Catalysed by branched-chain amino acid aminotransferase: ilvE.

## Lysine biosynthesis, succinyl-DAP pathway, aspartate => lysine (module M00016, complete in this genome)
Step 1: L-Aspartate => 4-Phospho-L-aspartate. ATP + L-Aspartate <=> ADP + 4-Phospho-L-aspartate (R00480, EC 2.7.2.4). Catalysed by aspartate kinase: lysC (YPD8_3270); bifunctional aspartokinase / homoserine dehydrogenase 1: YPD8_0399; bifunctional aspartokinase / homoserine dehydrogenase 2: metL (YPD8_0102).
Step 2: 4-Phospho-L-aspartate => L-Aspartate 4-semialdehyde. L-Aspartate 4-semialdehyde + Orthophosphate + NADP+ <=> 4-Phospho-L-aspartate + NADPH + H+ (R02291, EC 1.2.1.11). Catalysed by aspartate-semialdehyde dehydrogenase: asd (YPD8_3476).
Step 3: L-Aspartate 4-semialdehyde => (2S,4S)-4-Hydroxy-2,3,4,5-tetrahydrodipicolinate. L-Aspartate 4-semialdehyde + Pyruvate <=> (2S,4S)-4-Hydroxy-2,3,4,5-tetrahydrodipicolinate + H2O (R10147, EC 4.3.3.7). Catalysed by 4-hydroxy-tetrahydrodipicolinate synthase: dapA (YPD8_2678).
Step 4: (2S,4S)-4-Hydroxy-2,3,4,5-tetrahydrodipicolinate => 2,3,4,5-Tetrahydrodipicolinate. 2,3,4,5-Tetrahydrodipicolinate + NAD+ + H2O <=> (2S,4S)-4-Hydroxy-2,3,4,5-tetrahydrodipicolinate + NADH + H+ (R04198, EC 1.17.1.8). Catalysed by 4-hydroxy-tetrahydrodipicolinate reductase: dapB (YPD8_0419). Alternatively: 2,3,4,5-Tetrahydrodipicolinate + NADP+ + H2O <=> (2S,4S)-4-Hydroxy-2,3,4,5-tetrahydrodipicolinate + NADPH + H+ (R04199, EC 1.17.1.8). Catalysed by 4-hydroxy-tetrahydrodipicolinate reductase: dapB.
Step 5: 2,3,4,5-Tetrahydrodipicolinate => N-Succinyl-2-L-amino-6-oxoheptanedioate. Succinyl-CoA + 2,3,4,5-Tetrahydrodipicolinate + H2O <=> CoA + N-Succinyl-2-L-amino-6-oxoheptanedioate (R04365, EC 2.3.1.117). Catalysed by 2,3,4,5-tetrahydropyridine-2,6-dicarboxylate N-succinyltransferase: dapD (YPD8_1208).
Step 6: N-Succinyl-2-L-amino-6-oxoheptanedioate => N-Succinyl-LL-2,6-diaminoheptanedioate. N-Succinyl-LL-2,6-diaminoheptanedioate + 2-Oxoglutarate <=> N-Succinyl-2-L-amino-6-oxoheptanedioate + L-Glutamate (R04475, EC 2.6.1.17). Catalysed by acetylornithine/N-succinyldiaminopimelate aminotransferase: YPD8_0157.
Step 7: N-Succinyl-LL-2,6-diaminoheptanedioate => LL-2,6-Diaminoheptanedioate. N-Succinyl-LL-2,6-diaminoheptanedioate + H2O <=> Succinate + LL-2,6-Diaminoheptanedioate (R02734, EC 3.5.1.18). Catalysed by succinyl-diaminopimelate desuccinylase: dapE (YPD8_2670).
Step 8: LL-2,6-Diaminoheptanedioate <=> meso-2,6-Diaminoheptanedioate (R02735, EC 5.1.1.7). Catalysed by diaminopimelate epimerase: dapF (YPD8_3392).
Step 9: meso-2,6-Diaminoheptanedioate => L-Lysine. meso-2,6-Diaminoheptanedioate <=> L-Lysine + CO2 (R00451, EC 4.1.1.20). Catalysed by diaminopimelate decarboxylase: lysA (YPD8_0866).

## Methionine biosynthesis, aspartate => homoserine => methionine (module M00017, complete in this genome)
Step 1: L-Aspartate => 4-Phospho-L-aspartate. Reaction R00480 (lysC, YPD8_0399, metL), as in step 1 of module M00016.
Step 2: 4-Phospho-L-aspartate => L-Aspartate 4-semialdehyde. Reaction R02291 (asd), as in step 2 of module M00016.
Step 3: L-Aspartate 4-semialdehyde => L-Homoserine. L-Homoserine + NAD+ <=> L-Aspartate 4-semialdehyde + NADH + H+ (R01773, EC 1.1.1.3). Catalysed by bifunctional aspartokinase / homoserine dehydrogenase 1: YPD8_0399; bifunctional aspartokinase / homoserine dehydrogenase 2: metL. Alternatively: L-Homoserine + NADP+ <=> L-Aspartate 4-semialdehyde + NADPH + H+ (R01775, EC 1.1.1.3). Catalysed by bifunctional aspartokinase / homoserine dehydrogenase 1: YPD8_0399; bifunctional aspartokinase / homoserine dehydrogenase 2: metL.
Step 4: L-Homoserine => O-Succinyl-L-homoserine. Succinyl-CoA + L-Homoserine <=> CoA + O-Succinyl-L-homoserine (R01777, EC 2.3.1.46). Catalysed by homoserine O-succinyltransferase/O-acetyltransferase: metA (YPD8_3280).
Step 5: O-Succinyl-L-homoserine => L-Cystathionine. O-Succinyl-L-homoserine + L-Cysteine <=> L-Cystathionine + Succinate (R03260, EC 2.5.1.48). Catalysed by cystathionine gamma-synthase: YPD8_0101.
Step 6: From the product of step 3: L-Homoserine => O-Phospho-L-homoserine. ATP + L-Homoserine <=> ADP + O-Phospho-L-homoserine (R01771, EC 2.7.1.39). Catalysed by homoserine kinase: thrB (YPD8_0400).
Step 7: O-Phospho-L-homoserine => L-Cystathionine. Reaction R13363. No gene is listed for this step.
Step 8: L-Cystathionine => L-Homocysteine. L-Cystathionine + H2O <=> L-Homocysteine + Ammonia + Pyruvate (R01286, EC 4.4.1.13). Catalysed by cysteine-S-conjugate beta-lyase: metC (YPD8_0246), metC (YPD8_0591); cysteine-S-conjugate beta-lyase: YPD8_2627.
Step 9: L-Homocysteine => L-Methionine. 5-Methyltetrahydrofolate + L-Homocysteine <=> Tetrahydrofolate + L-Methionine (R00946, EC 2.1.1.13). Catalysed by 5-methyltetrahydrofolate--homocysteine methyltransferase: metH (YPD8_3274). Alternatively: 5-Methyltetrahydropteroyltri-L-glutamate + L-Homocysteine <=> Tetrahydropteroyltri-L-glutamate + L-Methionine (R04405, EC 2.1.1.14). Catalysed by 5-methyltetrahydropteroyltriglutamate--homocysteine methyltransferase: metE (YPD8_3337).

## Histidine biosynthesis, PRPP => histidine (module M00026, complete in this genome)
Step 1: 5-Phospho-alpha-D-ribose 1-diphosphate => 1-(5-Phospho-D-ribosyl)-ATP. 1-(5-Phospho-D-ribosyl)-ATP + Diphosphate <=> ATP + 5-Phospho-alpha-D-ribose 1-diphosphate (R01071, EC 2.4.2.17). Catalysed by ATP phosphoribosyltransferase: hisG (YPD8_1567).
Step 2: 1-(5-Phospho-D-ribosyl)-ATP => Phosphoribosyl-AMP. 1-(5-Phospho-D-ribosyl)-ATP + H2O <=> Phosphoribosyl-AMP + Diphosphate (R04035, EC 3.6.1.31). Catalysed by phosphoribosyl-AMP cyclohydrolase / phosphoribosyl-ATP pyrophosphohydrolase: hisI (YPD8_1574).
Step 3: Phosphoribosyl-AMP => 5-(5-Phospho-D-ribosylaminoformimino)-1-(5-phosphoribosyl)-imidazole-4-carboxamide. Phosphoribosyl-AMP + H2O <=> 5-(5-Phospho-D-ribosylaminoformimino)-1-(5-phosphoribosyl)-imidazole-4-carboxamide (R04037, EC 3.5.4.19). Catalysed by phosphoribosyl-AMP cyclohydrolase / phosphoribosyl-ATP pyrophosphohydrolase: hisI.
Step 4: 5-(5-Phospho-D-ribosylaminoformimino)-1-(5-phosphoribosyl)-imidazole-4-carboxamide <=> N-(5'-Phospho-D-1'-ribulosylformimino)-5-amino-1-(5''-phospho-D-ribosyl)-4-imidazolecarboxamide (R04640, EC 5.3.1.16). Catalysed by phosphoribosylformimino-5-aminoimidazole carboxamide ribotide isomerase: hisA (YPD8_1572).
Step 5: N-(5'-Phospho-D-1'-ribulosylformimino)-5-amino-1-(5''-phospho-D-ribosyl)-4-imidazolecarboxamide => D-erythro-1-(Imidazol-4-yl)glycerol 3-phosphate. N-(5'-Phospho-D-1'-ribulosylformimino)-5-amino-1-(5''-phospho-D-ribosyl)-4-imidazolecarboxamide + L-Glutamine <=> D-erythro-1-(Imidazol-4-yl)glycerol 3-phosphate + 1-(5'-Phosphoribosyl)-5-amino-4-imidazolecarboxamide + L-Glutamate (R04558, EC 4.3.2.10). Catalysed by imidazole glycerol-phosphate synthase subunit HisF: hisF (YPD8_1573); imidazole glycerol-phosphate synthase subunit HisH: hisH (YPD8_1571).
Step 6: D-erythro-1-(Imidazol-4-yl)glycerol 3-phosphate => 3-(Imidazol-4-yl)-2-oxopropyl phosphate. D-erythro-1-(Imidazol-4-yl)glycerol 3-phosphate <=> 3-(Imidazol-4-yl)-2-oxopropyl phosphate + H2O (R03457, EC 4.2.1.19). Catalysed by imidazoleglycerol-phosphate dehydratase / histidinol-phosphatase: hisB (YPD8_1570).
Step 7: 3-(Imidazol-4-yl)-2-oxopropyl phosphate => L-Histidinol phosphate. L-Histidinol phosphate + 2-Oxoglutarate <=> 3-(Imidazol-4-yl)-2-oxopropyl phosphate + L-Glutamate (R03243, EC 2.6.1.9). Catalysed by histidinol-phosphate aminotransferase: hisC (YPD8_1569).
Step 8: L-Histidinol phosphate => L-Histidinol. L-Histidinol phosphate + H2O <=> L-Histidinol + Orthophosphate (R03013, EC 3.1.3.15). Catalysed by imidazoleglycerol-phosphate dehydratase / histidinol-phosphatase: hisB.
Step 9: L-Histidinol => L-Histidinal. L-Histidinol + NAD+ <=> L-Histidinal + NADH + H+ (R03012, EC 1.1.1.23). Catalysed by histidinol dehydrogenase: hisD (YPD8_1568).
Step 10: L-Histidinal => L-Histidine. L-Histidinal + H2O + NAD+ <=> L-Histidine + NADH + H+ (R01163, EC 1.1.1.23). Catalysed by histidinol dehydrogenase: hisD.

## Shikimate pathway, phosphoenolpyruvate + erythrose-4P => chorismate (module M00022, complete in this genome)
Step 1: Phosphoenolpyruvate + D-Erythrose 4-phosphate => 2-Dehydro-3-deoxy-D-arabino-heptonate 7-phosphate. Phosphoenolpyruvate + D-Erythrose 4-phosphate + H2O <=> 2-Dehydro-3-deoxy-D-arabino-heptonate 7-phosphate + Orthophosphate (R01826, EC 2.5.1.54). Catalysed by 3-deoxy-7-phosphoheptulonate synthase: YPD8_1144, aroH (YPD8_1504), aroF (YPD8_2874).
Step 2: 2-Dehydro-3-deoxy-D-arabino-heptonate 7-phosphate => 3-Dehydroquinate. 2-Dehydro-3-deoxy-D-arabino-heptonate 7-phosphate <=> 3-Dehydroquinate + Orthophosphate (R03083, EC 4.2.3.4). Catalysed by 3-dehydroquinate synthase: YPD8_0139.
Step 3: 3-Dehydroquinate => 3-Dehydroshikimate. 3-Dehydroquinate <=> 3-Dehydroshikimate + H2O (R03084, EC 4.2.1.10). Catalysed by 3-dehydroquinate dehydratase II: aroQ (YPD8_3193).
Step 4: 3-Dehydroshikimate => Shikimate. Shikimate + NADP+ <=> 3-Dehydroshikimate + NADPH + H+ (R02413, EC 1.1.1.25). Catalysed by shikimate dehydrogenase: aroE (YPD8_0218), YPD8_2120.
Step 5: Shikimate => Shikimate 3-phosphate. ATP + Shikimate <=> ADP + Shikimate 3-phosphate (R02412, EC 2.7.1.71). Catalysed by shikimate kinase: aroK (YPD8_0138), aroL (YPD8_2808).
Step 6: Shikimate 3-phosphate => 5-O-(1-Carboxyvinyl)-3-phosphoshikimate. Phosphoenolpyruvate + Shikimate 3-phosphate <=> Orthophosphate + 5-O-(1-Carboxyvinyl)-3-phosphoshikimate (R03460, EC 2.5.1.19). Catalysed by 3-phosphoshikimate 1-carboxyvinyltransferase: aroA (YPD8_0912).
Step 7: 5-O-(1-Carboxyvinyl)-3-phosphoshikimate => Chorismate. 5-O-(1-Carboxyvinyl)-3-phosphoshikimate <=> Chorismate + Orthophosphate (R01714, EC 4.2.3.5). Catalysed by chorismate synthase: aroC (YPD8_2533).

## Tryptophan biosynthesis, chorismate => tryptophan (module M00023, complete in this genome)
Step 1: Chorismate => Anthranilate. Chorismate + Ammonia <=> Anthranilate + Pyruvate + H2O (R00985, EC 4.1.3.27). Catalysed by anthranilate synthase component I: YPD8_1329; anthranilate synthase component II: trpG (YPD8_1328). Alternatively: Chorismate + L-Glutamine <=> Anthranilate + Pyruvate + L-Glutamate (R00986, EC 4.1.3.27). Catalysed by anthranilate synthase component I: YPD8_1329; anthranilate synthase component II: trpG.
Step 2: Anthranilate => N-(5-Phospho-D-ribosyl)anthranilate. N-(5-Phospho-D-ribosyl)anthranilate + Diphosphate <=> Anthranilate + 5-Phospho-alpha-D-ribose 1-diphosphate (R01073, EC 2.4.2.18). Catalysed by anthranilate phosphoribosyltransferase: YPD8_1327.
Step 3: N-(5-Phospho-D-ribosyl)anthranilate <=> 1-(2-Carboxyphenylamino)-1-deoxy-D-ribulose 5-phosphate (R03509, EC 5.3.1.24). Catalysed by indole-3-glycerol phosphate synthase / phosphoribosylanthranilate isomerase: trpC (YPD8_1326).
Step 4: 1-(2-Carboxyphenylamino)-1-deoxy-D-ribulose 5-phosphate => Indoleglycerol phosphate. 1-(2-Carboxyphenylamino)-1-deoxy-D-ribulose 5-phosphate <=> Indoleglycerol phosphate + CO2 + H2O (R03508, EC 4.1.1.48). Catalysed by indole-3-glycerol phosphate synthase / phosphoribosylanthranilate isomerase: trpC.
Step 5: Indoleglycerol phosphate => L-Tryptophan. L-Serine + Indoleglycerol phosphate <=> L-Tryptophan + D-Glyceraldehyde 3-phosphate + H2O (R02722, EC 4.2.1.20). Catalysed by tryptophan synthase alpha chain: trpA (YPD8_1324); tryptophan synthase beta chain: trpB (YPD8_1325).

## Glycolysis, core module involving three-carbon compounds (module M00002, complete in this genome)
Step 1: Glycerone phosphate <=> D-Glyceraldehyde 3-phosphate. D-Glyceraldehyde 3-phosphate <=> Glycerone phosphate (R01015, EC 5.3.1.1). Catalysed by triosephosphate isomerase (TIM): tpiA (YPD8_0081).
Step 2: D-Glyceraldehyde 3-phosphate <=> 3-Phospho-D-glyceroyl phosphate. D-Glyceraldehyde 3-phosphate + Orthophosphate + NAD+ <=> 3-Phospho-D-glyceroyl phosphate + NADH + H+ (R01061, EC 1.2.1.12). Catalysed by glyceraldehyde 3-phosphate dehydrogenase (phosphorylating): YPD8_1652.
Step 3: 3-Phospho-D-glyceroyl phosphate <=> 3-Phospho-D-glycerate. ATP + 3-Phospho-D-glycerate <=> ADP + 3-Phospho-D-glyceroyl phosphate (R01512, EC 2.7.2.3). Catalysed by phosphoglycerate kinase: pgk (YPD8_0755).
Step 4: 3-Phospho-D-glycerate <=> 2-Phospho-D-glycerate. 2-Phospho-D-glycerate <=> 3-Phospho-D-glycerate (R01518, EC 5.4.2.11, 5.4.2.12). Catalysed by 2,3-bisphosphoglycerate-dependent phosphoglycerate mutase: gpmA (YPD8_1141); 2,3-bisphosphoglycerate-independent phosphoglycerate mutase: YPD8_0062; 2,3-bisphosphoglycerate-dependent phosphoglycerate mutase: gpmB (YPD8_0395).
Step 5: 2-Phospho-D-glycerate <=> Phosphoenolpyruvate. 2-Phospho-D-glycerate <=> Phosphoenolpyruvate + H2O (R00658, EC 4.2.1.11). Catalysed by enolase 1/2/3: eno (YPD8_2958).
Step 6: Phosphoenolpyruvate => Pyruvate. ATP + Pyruvate <=> ADP + Phosphoenolpyruvate (R00200, EC 2.7.1.40). Catalysed by pyruvate kinase: pykF (YPD8_1488), pykA (YPD8_1726).

## Ornithine biosynthesis, glutamate => ornithine (module M00028, complete in this genome)
Step 1: L-Glutamate => N-Acetyl-L-glutamate. Acetyl-CoA + L-Glutamate <=> CoA + N-Acetyl-L-glutamate (R00259, EC 2.3.1.1). Catalysed by amino-acid N-acetyltransferase: argA (YPD8_1190).
Step 2: N-Acetyl-L-glutamate => N-Acetyl-L-glutamate 5-phosphate. ATP + N-Acetyl-L-glutamate <=> ADP + N-Acetyl-L-glutamate 5-phosphate (R02649, EC 2.7.2.8). Catalysed by acetylglutamate kinase: argB (YPD8_3460).
Step 3: N-Acetyl-L-glutamate 5-phosphate => N-Acetyl-L-glutamate 5-semialdehyde. N-Acetyl-L-glutamate 5-semialdehyde + Orthophosphate + NADP+ <=> N-Acetyl-L-glutamate 5-phosphate + NADPH + H+ (R03443, EC 1.2.1.38). Catalysed by N-acetyl-gamma-glutamyl-phosphate reductase: argC (YPD8_3461).
Step 4: N-Acetyl-L-glutamate 5-semialdehyde => N-Acetylornithine. N-Acetylornithine + 2-Oxoglutarate <=> N-Acetyl-L-glutamate 5-semialdehyde + L-Glutamate (R02283, EC 2.6.1.11). Catalysed by acetylornithine/N-succinyldiaminopimelate aminotransferase: YPD8_0157.
Step 5: N-Acetylornithine => L-Ornithine. N-Acetylornithine + H2O <=> Acetate + L-Ornithine (R00669, EC 3.5.1.16). Catalysed by acetylornithine deacetylase: argE (YPD8_3462).

## Pentose phosphate pathway, non-oxidative phase, fructose-6P => ribose-5P (module M00007, complete in this genome)
Step 1: D-Fructose 6-phosphate + D-Glyceraldehyde 3-phosphate <=> D-Erythrose 4-phosphate + D-Xylulose 5-phosphate (R01067, EC 2.2.1.1). Catalysed by transketolase: tktA (YPD8_0752), YPD8_2900, YPD8_2901.
Step 2: D-Erythrose 4-phosphate + D-Fructose 6-phosphate <=> Sedoheptulose 7-phosphate + D-Glyceraldehyde 3-phosphate. Sedoheptulose 7-phosphate + D-Glyceraldehyde 3-phosphate <=> D-Erythrose 4-phosphate + D-Fructose 6-phosphate (R08575, EC 2.2.1.2). Catalysed by transaldolase: talB (YPD8_0403).
Step 3: Sedoheptulose 7-phosphate + D-Glyceraldehyde 3-phosphate <=> D-Ribose 5-phosphate + D-Xylulose 5-phosphate (R01641, EC 2.2.1.1). Catalysed by transketolase: tktA, YPD8_2900, YPD8_2901.
Step 4: D-Xylulose 5-phosphate <=> D-Ribulose 5-phosphate. D-Ribulose 5-phosphate <=> D-Xylulose 5-phosphate (R01529, EC 5.1.3.1). Catalysed by ribulose-phosphate 3-epimerase: rpe (YPD8_0142).
Step 5: D-Ribulose 5-phosphate <=> D-Ribose 5-phosphate. D-Ribose 5-phosphate <=> D-Ribulose 5-phosphate (R01056, EC 5.3.1.6). Catalysed by ribose 5-phosphate isomerase A: rpiA (YPD8_0761), rpiA (YPD8_1003); ribose 5-phosphate isomerase B: rpiB (YPD8_2936).

## Serine biosynthesis, glycerate-3P => serine (module M00020, complete in this genome)
Step 1: 3-Phospho-D-glycerate <=> 3-Phosphonooxypyruvate. 3-Phospho-D-glycerate + NAD+ <=> 3-Phosphonooxypyruvate + NADH + H+ (R01513, EC 1.1.1.95). Catalysed by D-3-phosphoglycerate dehydrogenase / 2-oxoglutarate reductase: serA (YPD8_0762), YPD8_1007.
Step 2: 3-Phosphonooxypyruvate <=> O-Phospho-L-serine. O-Phospho-L-serine + 2-Oxoglutarate <=> 3-Phosphonooxypyruvate + L-Glutamate (R04173, EC 2.6.1.52). Catalysed by phosphoserine aminotransferase: YPD8_0913.
Step 3: O-Phospho-L-serine => L-Serine. O-Phospho-L-serine + H2O <=> L-Serine + Orthophosphate (R00582, EC 3.1.3.3). Catalysed by phosphoserine phosphatase: serB (YPD8_0382).

## Phenylalanine biosynthesis, chorismate => phenylpyruvate => phenylalanine (module M00024, complete in this genome)
Step 1: Chorismate <=> Prephenate (R01715, EC 5.4.99.5). Catalysed by chorismate mutase: YPD8_0947; chorismate mutase / prephenate dehydratase: YPD8_2869; chorismate mutase / prephenate dehydrogenase: tyrA (YPD8_2873).
Step 2: Prephenate => Phenylpyruvate. Prephenate <=> Phenylpyruvate + H2O + CO2 (R01373, EC 4.2.1.51, 4.2.1.91). Catalysed by cyclohexadienyl dehydratase: YPD8_2928; prephenate dehydratase: YPD8_2872; chorismate mutase / prephenate dehydratase: YPD8_2869.
Step 3: Phenylpyruvate => L-Phenylalanine. L-Phenylalanine + 2-Oxoglutarate <=> Phenylpyruvate + L-Glutamate (R00694, EC 2.6.1.1, 2.6.1.57, 2.6.1.9). Catalysed by aspartate aminotransferase: aspC (YPD8_0895); histidinol-phosphate aminotransferase: hisC; aromatic-amino-acid transaminase: tyrB (YPD8_0283).

## Tyrosine biosynthesis, chorismate => HPP => tyrosine (module M00025, complete in this genome)
Step 1: Chorismate => Prephenate. Reaction R01715 (YPD8_0947, YPD8_2869, tyrA), as in step 1 of module M00024.
Step 2: Prephenate => 3-(4-Hydroxyphenyl)pyruvate. Prephenate + NAD+ <=> 3-(4-Hydroxyphenyl)pyruvate + CO2 + NADH + H+ (R01728, EC 1.3.1.12). Catalysed by chorismate mutase / prephenate dehydrogenase: tyrA.
Step 3: 3-(4-Hydroxyphenyl)pyruvate => L-Tyrosine. L-Tyrosine + 2-Oxoglutarate <=> 3-(4-Hydroxyphenyl)pyruvate + L-Glutamate (R00734, EC 2.6.1.1, 2.6.1.57, 2.6.1.9). Catalysed by aspartate aminotransferase: aspC; histidinol-phosphate aminotransferase: hisC; aromatic-amino-acid transaminase: tyrB.

## Citrate cycle, first carbon oxidation, oxaloacetate => 2-oxoglutarate (module M00010, complete in this genome)
Step 1: Oxaloacetate + Acetyl-CoA => Citrate. Citrate + CoA <=> Acetyl-CoA + H2O + Oxaloacetate (R00351, EC 2.3.3.1). Catalysed by citrate synthase: YPD8_1166.
Step 2: Citrate => Isocitrate. Citrate <=> cis-Aconitate + H2O (R01325, EC 4.2.1.3). Catalysed by aconitate hydratase: YPD8_1341; aconitate hydratase 2 / 2-methylisocitrate dehydratase: acnB (YPD8_2999); aconitate hydratase A / 2-methylisocitrate dehydratase: YPD8_1341, acnA (YPD8_1342). Then: Isocitrate <=> cis-Aconitate + H2O (R01900, EC 4.2.1.3). Catalysed by aconitate hydratase: YPD8_1341; aconitate hydratase 2 / 2-methylisocitrate dehydratase: acnB; aconitate hydratase A / 2-methylisocitrate dehydratase: YPD8_1341, acnA. Alternatively: Citrate <=> Isocitrate (R01324, EC 4.2.1.3). Catalysed by aconitate hydratase: YPD8_1341; aconitate hydratase 2 / 2-methylisocitrate dehydratase: acnB; aconitate hydratase A / 2-methylisocitrate dehydratase: YPD8_1341, acnA.
Step 3: Isocitrate => 2-Oxoglutarate. Isocitrate + NADP+ <=> Oxalosuccinate + NADPH + H+ (R01899, EC 1.1.1.42). Catalysed by isocitrate dehydrogenase: YPD8_2089. Then: Oxalosuccinate <=> 2-Oxoglutarate + CO2 (R00268, EC 1.1.1.42). Catalysed by isocitrate dehydrogenase: YPD8_2089. Alternatively: Isocitrate + NADP+ <=> 2-Oxoglutarate + CO2 + NADPH + H+ (R00267, EC 1.1.1.42). Catalysed by isocitrate dehydrogenase: YPD8_2089.

## Proline biosynthesis, glutamate => proline (module M00015, complete in this genome)
Step 1: L-Glutamate => L-Glutamyl 5-phosphate. ATP + L-Glutamate <=> ADP + L-Glutamyl 5-phosphate (R00239, EC 2.7.2.11). Catalysed by glutamate 5-kinase: proB (YPD8_2813).
Step 2: L-Glutamyl 5-phosphate => L-Glutamate 5-semialdehyde. L-Glutamate 5-semialdehyde + Orthophosphate + NADP+ <=> L-Glutamyl 5-phosphate + NADPH + H+ (R03313, EC 1.2.1.41). Catalysed by glutamate-5-semialdehyde dehydrogenase: proA (YPD8_2812).
Step 3: L-Glutamate 5-semialdehyde => (S)-1-Pyrroline-5-carboxylate. L-Glutamate 5-semialdehyde <=> (S)-1-Pyrroline-5-carboxylate + H2O (R03314). Non-enzymatic.
Step 4: (S)-1-Pyrroline-5-carboxylate => L-Proline. L-Proline + NADP+ <=> (S)-1-Pyrroline-5-carboxylate + NADPH + H+ (R01251, EC 1.5.1.2). Catalysed by pyrroline-5-carboxylate reductase: proC (YPD8_0737).

## Arginine biosynthesis, ornithine => arginine (module M00844, complete in this genome)
Step 1: Carbamoyl phosphate + L-Ornithine => L-Citrulline. Carbamoyl phosphate + L-Ornithine <=> Orthophosphate + L-Citrulline (R01398, EC 2.1.3.3). Catalysed by ornithine carbamoyltransferase: argI (YPD8_3028).
Step 2: L-Citrulline + L-Aspartate => N-(L-Arginino)succinate. ATP + L-Citrulline + L-Aspartate <=> AMP + Diphosphate + N-(L-Arginino)succinate (R01954, EC 6.3.4.5). Catalysed by argininosuccinate synthase: argG (YPD8_1548).
Step 3: N-(L-Arginino)succinate => L-Arginine + Fumarate. N-(L-Arginino)succinate <=> Fumarate + L-Arginine (R01086, EC 4.3.2.1). Catalysed by argininosuccinate lyase: argH (YPD8_3459).

## Cysteine biosynthesis, serine => cysteine (module M00021, complete in this genome)
Step 1: L-Serine => O-Acetyl-L-serine. L-Serine + Acetyl-CoA <=> O-Acetyl-L-serine + CoA (R00586, EC 2.3.1.30). Catalysed by serine O-acetyltransferase: cysE (YPD8_0066).
Step 2: O-Acetyl-L-serine + Hydrogen sulfide => L-Cysteine. O-Acetyl-L-serine + Hydrogen sulfide <=> L-Cysteine + Acetate (R00897, EC 2.5.1.47). Catalysed by cysteine synthase: cysK (YPD8_2616), YPD8_2748, YPD8_3542.

## Isoleucine biosynthesis, pyruvate => 2-oxobutanoate (module M00535, partly present)
Step 1: Pyruvate => (R)-2-Methylmalate. Reaction R07399. No gene is listed for this step.
Step 2: (R)-2-Methylmalate => 2-Methylmaleate. (R)-2-Methylmalate <=> 2-Methylmaleate + H2O (R03896, EC 4.2.1.35). Catalysed by 3-isopropylmalate/(R)-2-methylmalate dehydratase large subunit: leuC (YPD8_0466); 3-isopropylmalate/(R)-2-methylmalate dehydratase small subunit: leuD (YPD8_0465).
Step 3: 2-Methylmaleate => D-erythro-3-Methylmalate. 2-Methylmaleate + H2O <=> D-erythro-3-Methylmalate (R03898, EC 4.2.1.35). Catalysed by 3-isopropylmalate/(R)-2-methylmalate dehydratase large subunit: leuC; 3-isopropylmalate/(R)-2-methylmalate dehydratase small subunit: leuD.
Step 4: D-erythro-3-Methylmalate => 2-Oxobutanoate. 2-Oxobutanoate + CO2 + NADH + H+ <=> D-erythro-3-Methylmalate + NAD+ (R00994, EC 1.1.1.85). Catalysed by 3-isopropylmalate dehydrogenase: YPD8_0467.

## Cysteine biosynthesis, methionine => cysteine (module M00609, partly present)
Step 1: L-Methionine => S-Adenosyl-L-methionine. Orthophosphate + Diphosphate + S-Adenosyl-L-methionine <=> ATP + L-Methionine + H2O (R00177, EC 2.5.1.6). Catalysed by S-adenosylmethionine synthetase: metK (YPD8_0748).
Step 2: S-Adenosyl-L-methionine => S-Adenosyl-L-homocysteine. Reaction R10404. No gene is listed for this step.
Step 3: S-Adenosyl-L-homocysteine => S-Ribosyl-L-homocysteine. S-Adenosyl-L-homocysteine + H2O <=> S-Ribosyl-L-homocysteine + Adenine (R00194, EC 3.2.2.9). Catalysed by adenosylhomocysteine nucleosidase: mtn (YPD8_2965).
Step 4: S-Ribosyl-L-homocysteine => L-Homocysteine. S-Ribosyl-L-homocysteine <=> (S)-4,5-Dihydroxypentane-2,3-dione + L-Homocysteine (R01291, EC 4.4.1.21). Catalysed by S-ribosylhomocysteine lyase: luxS (YPD8_2887).
Step 5: L-Homocysteine => L-Cystathionine. Reaction R10305. No gene is listed for this step.
Step 6: L-Cystathionine => L-Cysteine. Reaction R01001. No gene is listed for this step.

## Formaldehyde assimilation, ribulose monophosphate pathway (module M00345, partly present)
Step 1: D-Ribulose 5-phosphate + Formaldehyde <=> D-arabino-Hex-3-ulose 6-phosphate. Reaction R05338. No gene is listed for this step.
Step 2: D-arabino-Hex-3-ulose 6-phosphate <=> D-Fructose 6-phosphate. Reaction R05339. No gene is listed for this step.
Step 3: D-Fructose 6-phosphate <=> D-Fructose 1,6-bisphosphate. ATP + D-Fructose 6-phosphate <=> ADP + D-Fructose 1,6-bisphosphate (R00756, EC 2.7.1.11). Catalysed by 6-phosphofructokinase 1: pfkA (YPD8_0074).
Step 4: D-Fructose 1,6-bisphosphate <=> D-Glyceraldehyde 3-phosphate. D-Fructose 1,6-bisphosphate <=> Glycerone phosphate + D-Glyceraldehyde 3-phosphate (R01068, EC 4.1.2.13). Catalysed by fructose-bisphosphate aldolase, class II: fbaA (YPD8_0756), YPD8_3485.

## Further reactions
  N-Acetyl-L-citrulline => L-Citrulline. N-Acetyl-L-citrulline + H2O <=> Acetate + L-Citrulline (R09107, EC 3.5.1.16). Catalysed by acetylornithine deacetylase: argE.
  L-Threonine => 2-Oxobutanoate. L-Threonine <=> 2-Oxobutanoate + Ammonia (R00996, EC 4.3.1.19). Catalysed by threonine dehydratase: ilvA (YPD8_3434), YPD8_3607.
  O-Phospho-L-homoserine => L-Threonine. O-Phospho-L-homoserine + H2O <=> L-Threonine + Orthophosphate (R01466, EC 4.2.3.1). Catalysed by threonine synthase: thrC (YPD8_0401).
  Prephenate => L-Arogenate. Oxaloacetate + L-Arogenate <=> L-Aspartate + Prephenate (R01731, EC 2.6.1.57). Catalysed by aromatic-amino-acid transaminase: tyrB.
  L-Arogenate => L-Phenylalanine. L-Arogenate <=> L-Phenylalanine + H2O + CO2 (R00691, EC 4.2.1.51, 4.2.1.91). Catalysed by cyclohexadienyl dehydratase: YPD8_2928; prephenate dehydratase: YPD8_2872; chorismate mutase / prephenate dehydratase: YPD8_2869.
  D-Ribose 5-phosphate => 5-Phospho-alpha-D-ribose 1-diphosphate. ATP + D-Ribose 5-phosphate <=> AMP + 5-Phospho-alpha-D-ribose 1-diphosphate (R01049, EC 2.7.6.1). Catalysed by ribose-phosphate pyrophosphokinase: prsA (YPD8_1772).
  3-Methyl-2-oxobutanoic acid => alpha-Isopropylmalate. alpha-Isopropylmalate + CoA <=> Acetyl-CoA + 3-Methyl-2-oxobutanoic acid + H2O (R01213, EC 2.3.3.13). Catalysed by 2-isopropylmalate synthase: leuA (YPD8_0468).
  alpha-Isopropylmalate => (2R,3S)-3-Isopropylmalate. (2R,3S)-3-Isopropylmalate <=> alpha-Isopropylmalate (R10170, EC 4.2.1.33). Catalysed by 3-isopropylmalate/(R)-2-methylmalate dehydratase large subunit: leuC; 3-isopropylmalate/(R)-2-methylmalate dehydratase small subunit: leuD.
  (2R,3S)-3-Isopropylmalate => 4-Methyl-2-oxopentanoate. (2R,3S)-3-Isopropylmalate + NAD+ <=> 4-Methyl-2-oxopentanoate + CO2 + NADH + H+ (R10052, EC 1.1.1.85). Catalysed by 3-isopropylmalate dehydrogenase: YPD8_0467.
  L-Aspartate <=> Oxaloacetate. L-Aspartate + 2-Oxoglutarate <=> Oxaloacetate + L-Glutamate (R00355, EC 2.6.1.1). Catalysed by aspartate aminotransferase: aspC.
  L-Aspartate => L-Asparagine. ATP + L-Aspartate + Ammonia <=> AMP + Diphosphate + L-Asparagine (R00483, EC 6.3.1.1). Catalysed by aspartate--ammonia ligase: asnA (YPD8_0003).
  L-Aspartate => L-Asparagine. ATP + L-Aspartate + L-Glutamine + H2O <=> AMP + Diphosphate + L-Asparagine + L-Glutamate (R00578, EC 6.3.5.4). Catalysed by asparagine synthase (glutamine-hydrolysing): asnB (YPD8_2294).
  L-Glutamate => L-Glutamine. ATP + L-Glutamate + Ammonia <=> ADP + Orthophosphate + L-Glutamine (R00253, EC 6.3.1.2). Catalysed by glutamine synthetase: glnA (YPD8_0025).
  L-Glutamine => L-Glutamate. 2 L-Glutamate + NADP+ <=> L-Glutamine + 2-Oxoglutarate + NADPH + H+ (R00114, EC 1.4.1.13). Catalysed by glutamate synthase (NADPH) large chain: YPD8_3126; glutamate synthase (NADPH) small chain: gltD (YPD8_3127).
  L-Threonine <=> Glycine. L-Threonine <=> Glycine + Acetaldehyde (R00751, EC 4.1.2.48). Catalysed by threonine aldolase: ltaA (YPD8_0943).
  Glycine <=> L-Serine. 5,10-Methylenetetrahydrofolate + Glycine + H2O <=> Tetrahydrofolate + L-Serine (R00945, EC 2.1.2.1). Catalysed by glycine hydroxymethyltransferase: glyA (YPD8_2404).
  L-Serine => Pyruvate. L-Serine <=> Pyruvate + Ammonia (R00220, EC 4.3.1.17, 4.3.1.19). Catalysed by L-serine dehydratase: YPD8_1985; threonine dehydratase: ilvA, YPD8_3607.
  2-Oxoglutarate <=> L-Glutamate. L-Alanine + 2-Oxoglutarate <=> Pyruvate + L-Glutamate (R00258, EC 2.6.1.2). Catalysed by alanine-synthesizing transaminase: aat (YPD8_2149).
  (S)-1-Pyrroline-5-carboxylate => L-Proline. L-Proline + NAD+ <=> (S)-1-Pyrroline-5-carboxylate + NADH + H+ (R01248, EC 1.5.1.2). Catalysed by pyrroline-5-carboxylate reductase: proC.
  O-Phospho-L-serine => L-Cysteine. O-Phospho-L-serine + Hydrogen sulfide <=> L-Cysteine + Orthophosphate (R07274, EC 2.5.1.47). Catalysed by cysteine synthase: cysK, YPD8_2748, YPD8_3542.
  O-Acetyl-L-serine => S-Sulfo-L-cysteine. O-Acetyl-L-serine + Thiosulfate <=> S-Sulfo-L-cysteine + Acetate (R03132, EC 2.5.1.144). Catalysed by S-sulfo-L-cysteine synthase (O-acetyl-L-serine-dependent): cysM (YPD8_2632).
  L-Histidinol => L-Histidine. L-Histidinol + 2 NAD+ + H2O <=> L-Histidine + 2 NADH + 2 H+ (R01158, EC 1.1.1.23). Catalysed by histidinol dehydrogenase: hisD.
  L-Leucine <=> 4-Methyl-2-oxopentanoate. L-Leucine + 2-Oxoglutarate <=> 4-Methyl-2-oxopentanoate + L-Glutamate (R01090, EC 2.6.1.42). Catalysed by branched-chain amino acid aminotransferase: ilvE.

## Modules complete in this genome
  Valine/isoleucine biosynthesis, pyruvate => valine / 2-oxobutanoate => isoleucine (M00019)
  Serine biosynthesis, glycerate-3P => serine (M00020)
  Cysteine biosynthesis, serine => cysteine (M00021)
  Shikimate pathway, phosphoenolpyruvate + erythrose-4P => chorismate (M00022)
  Tryptophan biosynthesis, chorismate => tryptophan (M00023)
  Phenylalanine biosynthesis, chorismate => phenylpyruvate => phenylalanine (M00024)
  Tyrosine biosynthesis, chorismate => HPP => tyrosine (M00025)
  Histidine biosynthesis, PRPP => histidine (M00026)
  Ornithine biosynthesis, glutamate => ornithine (M00028)
  Citrate cycle, first carbon oxidation, oxaloacetate => 2-oxoglutarate (M00010)
  Glycolysis, core module involving three-carbon compounds (M00002)
  PRPP biosynthesis, ribose-5P => PRPP (M00005)
  Pentose phosphate pathway, non-oxidative phase, fructose-6P => ribose-5P (M00007)
  Proline biosynthesis, glutamate => proline (M00015)
  Lysine biosynthesis, succinyl-DAP pathway, aspartate => lysine (M00016)
  Methionine biosynthesis, aspartate => homoserine => methionine (M00017)
  Threonine biosynthesis, aspartate => homoserine => threonine (M00018)
  Isoleucine biosynthesis, threonine => 2-oxobutanoate => isoleucine (M00570)
  Leucine biosynthesis, 2-oxoisovalerate => 2-oxoisocaproate (M00432)
  Arginine biosynthesis, ornithine => arginine (M00844)
